Ubiquinone and other terpenoid-quinone biosynthesis in Streptococcus agalactiae
Subsystem of 1311.983 (emmamglass/PATHGENN), a genome-scale metabolic model of Streptococcus agalactiae. It holds 14 reactions and 6 genes.
The model file names no subsystems; reactions are grouped by the subsystem or pathway that their identifiers have in BiGG, VMH, KEGG or MetaCyc, so a group may be only a fragment of its pathway.
The model names genes by KEGG entries, such as sab:SAB0036. These are probably homologs, not this organism's own genes.

1. R08774, EC 2.1.1.201
   S-Adenosyl-L-methionine + 2-Polyprenyl-6-methoxy-1,4-benzoquinone <=> 2-Polyprenyl-3-methyl-6-methoxy-1,4-benzoquinone + S-Adenosyl-homocysteine + H+  (cytosol)
   Genes: sab:SAB0036

2. S-Adenosyl-L-Methione:Demethylmenaquinone Methyltransferase, EC 2.1.1.163
   2dmmq7 + S-Adenosyl-L-methionine <=> mql7 + S-Adenosyl-homocysteine + H+  (cytosol)
   Genes: sab:SAB0036

3. S-adenosyl-L-methione:demethylmenaquinol methyltransferase, EC 2.1.1.163
   Demethylmenaquinol + S-Adenosyl-L-methionine <=> Menaquinol + S-Adenosyl-homocysteine + H+  (cytosol)
   Genes: sab:SAB0036

4. R05614, EC 2.1.1.64
   2-Octaprenyl-3-methyl-5-hydroxy-6-methoxy-1,4-benzoquinone + S-Adenosyl-L-methionine <=> Ubiquinone-8 + S-Adenosyl-homocysteine + 3 H+  (cytosol)
   Genes: vbh:CMV30_13695

5. S-Adenosyl-L-Methionine:3-(All-Trans-Octaprenyl)Benzene-1,2-Diol 2-O-Methyltransferase, EC 2.1.1.222
   2-Octaprenyl-6-hydroxyphenol + S-Adenosyl-L-methionine <=> 2-Octaprenyl-6-methoxyphenol + S-Adenosyl-homocysteine + H+  (cytosol)
   Genes: vbh:CMV30_13695

6. S-Adenosyl-L-Methionine:3-Polyprenylcatechol 1-O-Methyltransferase;, EC 2.1.1.-, 2.1.1.222
   3-Polyprenylcatechol + S-Adenosyl-L-methionine <=> 2-Polyprenyl-6-methoxyphenol + S-Adenosyl-homocysteine + H+  (cytosol)
   Genes: vbh:CMV30_13695

7. R08781, EC 2.1.1.114, 2.1.1.64
   2-Polyprenyl-3-methyl-5-hydroxy-6-methoxy-1,4-benzoquinone + S-Adenosyl-L-methionine <=> S-Adenosyl-homocysteine + Q  (cytosol)
   Genes: vbh:CMV30_13695

8. Nadh:Menaquinone Oxidoreductase, EC 1.6.5.2
   NADH + H+ + mql7 <=> NAD + Menaquinol  (cytosol)
   Genes: apak:AP3564_02830

9. rxn03397_c, EC 2.1.1.201
   2-Octaprenyl-6-methoxy-1,4-benzoquinone + S-Adenosyl-L-methionine => 2-Octaprenyl-3-methyl-6-methoxy-1,4-benzoquinone + S-Adenosyl-homocysteine + H+  (cytosol)
   Genes: sab:SAB0036

10. rxn04673, EC 2.5.1.-
   1-4-Dihydroxy-2-naphthoate + Phytyl diphosphate => Demethylphylloquinone + CO2 + PPi + 2 H+  (cytosol)
   Genes: sag:SAG1744

11. rxn04674, EC 2.1.1.163
   Demethylphylloquinone + S-Adenosyl-L-methionine => Vitamin K1 + S-Adenosyl-homocysteine + H+  (cytosol)
   Genes: sab:SAB0036

12. Tyrosine Transaminase, EC 2.6.1.1, 2.6.1.5, 2.6.1.57
   L-Tyrosine + 2-Oxoglutarate <=> p-hydroxyphenylpyruvate + L-Glutamate  (cytosol)
   Genes: mdv:C5Q96_00430

13. RXN-2562, EC 2.1.1.95
   delta-Tocopherol + S-Adenosyl-L-methionine => beta-Tocopherol + S-Adenosyl-homocysteine + H+  (cytosol)
   Genes: mmt:Metme_4393

14. S-adenosyl-L-methionine:gamma-tocopherol 5-O-methyltransferase, EC 2.1.1.95
   gamma-Tocopherol + S-Adenosyl-L-methionine => Vitamin E + S-Adenosyl-homocysteine + H+  (cytosol)
   Genes: mmt:Metme_4393